One subsystem of SRR9205581.asm1 (Gibbons-Lab/2021_microbiome_course_data), a genome-scale metabolic model of an organism or community that the file does not name: 6 reactions and 4 genes.
The model file names no subsystems; reactions are grouped by the subsystem or pathway that their identifiers have in BiGG, VMH, KEGG or MetaCyc, so a group may be only a fragment of its pathway.

1. Dihydrodipicolinate reductase (NADH) reversible, EC 1.3.1.26
   2,3-Dihydrodipicolinate + H+ + NADH → NAD+ + 2,3,4,5-Tetrahydrodipicolinate  (cytosol)
   Genes: k141_30_77
   MetaNetX MNXR134417

2. L-2,3,4,5-tetrahydrodipicolinate N2-acetyltransferase, EC 2.3.1.-, 2.3.1.89
   Acetyl-CoA + H2O + 2,3,4,5-Tetrahydrodipicolinate ⇌ CoA + N-Acetyl-L-2-amino-6-oxopimelate  (cytosol)
   Genes: k141_22_45
   Rhea 13085, 13086; KEGG R04364; MetaNetX MNXR95864

3. E N-acetyl-L,L-diaminopimelate aminotransferase, EC 2.6.1.-
   L-Glutamate + N-Acetyl-L-2-amino-6-oxopimelate ⇌ 2-Oxoglutarate + N6-Acetyl-LL-2,6-diaminoheptanedioate  (cytosol)
   Genes: k141_4_110
   Rhea 25315, 25316; KEGG R04467; MetaNetX MNXR95434

4. AACT
   Acetyl-CoA + 2-Oxoglutarate + H2O + 2 H+ ⇌ CoA + 2 Hydroxybutane 1 2 4 tricarboxylate C7H7O7  (cytosol)
   Genes: k141_6_34

5. HCITI
   2 Hydroxybutane 1 2 4 tricarboxylate C7H7O7 ⇌ Homoisocitrate C7H7O7  (cytosol)

6. HICITD
   Homoisocitrate C7H7O7 + NAD+ ⇌ 2 Oxoadipate + CO2 + 3 H+ + NADH  (cytosol)
   Genes: k141_6_34

Subsystem: Lysine biosynthesis